AGORA 1.03 Bacteroides sp. 9_1_42FAA: Fatty acid synthesis
Organism: Bacteroides sp. 9_1_42FAA
119 reactions and 17 genes.

reaction | equation | compartment | EC | gene rule | PMID
2-methylpropionyl-ACPmalonyl-[acyl-carrier-protein] C-acyltransferase (decarboxylating) | 2-methylpropionyl-ACP,isobutyryl-ACP + H+ + Malonyl-[acyl-carrier protein] → 4-methyl-3-oxo-pentanoyl-ACP + acyl carrier protein + CO2 | cytosol | - | (457395.6.peg.4607 and 457395.6.peg.846) or (457395.6.peg.4607 and 457395.6.peg.878 and 457395.6.peg.880) | -
4-methyl-3-oxo-pentanoyl-ACPNADP+ oxidoreductase | 4-methyl-3-oxo-pentanoyl-ACP + H+ + NADPH ⇌ 4-methyl-3-hydroxy-pentanoyl-ACP + NADP+ | cytosol | - | 457395.6.peg.108 or 457395.6.peg.1338 or 457395.6.peg.2952 or 457395.6.peg.877 or 457395.6.peg.887 | -
4-methyl-3-hydroxy-pentanoyl-ACP hydro-lyase | 4-methyl-3-hydroxy-pentanoyl-ACP → 4-methyl-trans-pent-2-enoyl-ACP + H2O | cytosol | - | 457395.6.peg.582 | -
4-methyl-trans-pent-2-enoyl-ACPNAD+ oxidoreductase (A-specific) | 4-methyl-trans-pent-2-enoyl-ACP + H+ + NADH → 4-methyl-pentanoyl-ACP + NAD+ | cytosol | - | 457395.6.peg.3769 | -
4-methyl-pentanoyl-ACPmalonyl-[acyl-carrier-protein] C-acyltransferase (decarboxylating) | 4-methyl-pentanoyl-ACP + H+ + Malonyl-[acyl-carrier protein] → 6-methyl-3-oxo-heptanoyl-ACP + acyl carrier protein + CO2 | cytosol | - | (457395.6.peg.4607 and 457395.6.peg.846) or (457395.6.peg.4607 and 457395.6.peg.878 and 457395.6.peg.880) | -
6-methyl-3-oxo-heptanoyl-ACPNADP+ oxidoreductase | 6-methyl-3-oxo-heptanoyl-ACP + H+ + NADPH ⇌ 6-methyl-3-hydroxy-heptanoyl-ACP + NADP+ | cytosol | - | 457395.6.peg.108 or 457395.6.peg.1338 or 457395.6.peg.2952 or 457395.6.peg.877 or 457395.6.peg.887 | -
6-methyl-3-hydroxy-heptanoyl-ACP hydro-lyase | 6-methyl-3-hydroxy-heptanoyl-ACP → 6-methyl-trans-hept-2-enoyl-ACP + H2O | cytosol | - | 457395.6.peg.582 | -
6-methyl-trans-hept-2-enoyl-ACPNAD+ oxidoreductase (A-specific) | 6-methyl-trans-hept-2-enoyl-ACP + H+ + NADH → 6-methyl-heptanoyl-ACP + NAD+ | cytosol | - | 457395.6.peg.3769 | -
6-methyl-heptanoyl-ACPmalonyl-[acyl-carrier-protein] C-acyltransferase (decarboxylating) | 6-methyl-heptanoyl-ACP + H+ + Malonyl-[acyl-carrier protein] → 8-methyl-3-oxo-nonanoyl-ACP + acyl carrier protein + CO2 | cytosol | - | (457395.6.peg.4607 and 457395.6.peg.846) or (457395.6.peg.4607 and 457395.6.peg.878 and 457395.6.peg.880) | -
8-methyl-3-oxo-nonanoyl-ACPNADP+ oxidoreductase | 8-methyl-3-oxo-nonanoyl-ACP + H+ + NADPH ⇌ 8-methyl-3-hydroxy-nonanoyl-ACP + NADP+ | cytosol | - | 457395.6.peg.108 or 457395.6.peg.1338 or 457395.6.peg.2952 or 457395.6.peg.877 or 457395.6.peg.887 | -
8-methyl-3-hydroxy-nonanoyl-ACP hydro-lyase | 8-methyl-3-hydroxy-nonanoyl-ACP → 8-methyl-trans-non-2-enoyl-ACP + H2O | cytosol | - | 457395.6.peg.582 | -
8-methyl-trans-non-2-enoyl-ACPNAD+ oxidoreductase (A-specific) | 8-methyl-trans-non-2-enoyl-ACP + H+ + NADH → 8-methyl-nonanoyl-ACP + NAD+ | cytosol | - | 457395.6.peg.3769 | -
8-methyl-nonanoyl-ACPmalonyl-[acyl-carrier-protein] C-acyltransferase (decarboxylating) | 8-methyl-nonanoyl-ACP + H+ + Malonyl-[acyl-carrier protein] → 10-methyl-3-oxo-undecanoyl-ACP + acyl carrier protein + CO2 | cytosol | - | (457395.6.peg.4607 and 457395.6.peg.846) or (457395.6.peg.4607 and 457395.6.peg.878 and 457395.6.peg.880) | -
10-methyl-3-oxo-undecanoyl-ACPNADP+ oxidoreductase | 10-methyl-3-oxo-undecanoyl-ACP + H+ + NADPH ⇌ 10-methyl-3-hydroxy-undecanoyl-ACP + NADP+ | cytosol | - | 457395.6.peg.108 or 457395.6.peg.1338 or 457395.6.peg.2952 or 457395.6.peg.877 or 457395.6.peg.887 | -
10-methyl-3-hydroxy-undecanoyl-ACP hydro-lyase | 10-methyl-3-hydroxy-undecanoyl-ACP → 10-methyl-trans-undec-2-enoyl-ACP + H2O | cytosol | - | 457395.6.peg.582 | -
10-methyl-trans-undec-2-enoyl-ACPNAD+ oxidoreductase (A-specific) | 10-methyl-trans-undec-2-enoyl-ACP + H+ + NADH → 10-methyl-undecanoyl-ACP + NAD+ | cytosol | - | 457395.6.peg.3769 | -
10-methyl-undecanoyl-ACPmalonyl-[acyl-carrier-protein] C-acyltransferase (decarboxylating) | 10-methyl-undecanoyl-ACP + H+ + Malonyl-[acyl-carrier protein] → 12-methyl-3-oxo-tridecanoyl-ACP + acyl carrier protein + CO2 | cytosol | - | (457395.6.peg.4607 and 457395.6.peg.846) or (457395.6.peg.4607 and 457395.6.peg.878 and 457395.6.peg.880) | -
12-methyl-3-oxo-tridecanoyl-ACPNADP+ oxidoreductase | 12-methyl-3-oxo-tridecanoyl-ACP + H+ + NADPH ⇌ 12-methyl-3-hydroxy-tridecanoyl-ACP + NADP+ | cytosol | - | 457395.6.peg.108 or 457395.6.peg.1338 or 457395.6.peg.2952 or 457395.6.peg.877 or 457395.6.peg.887 | -
12-methyl-3-hydroxy-tridecanoyl-ACP hydro-lyase | 12-methyl-3-hydroxy-tridecanoyl-ACP → 12-methyl-trans-tridec-2-enoyl-ACP + H2O | cytosol | - | 457395.6.peg.582 | -
12-methyl-trans-tridec-2-enoyl-ACPNAD+ oxidoreductase (A-specific) | 12-methyl-trans-tridec-2-enoyl-ACP + H+ + NADH → 12-methyl-tridecanoyl-ACP + NAD+ | cytosol | - | 457395.6.peg.3769 | -
12-methyl-tridecanoyl-ACPmalonyl-[acyl-carrier-protein] C-acyltransferase (decarboxylating) | 12-methyl-tridecanoyl-ACP + H+ + Malonyl-[acyl-carrier protein] → 14-methyl-3-oxo-pentadecanoyl-ACP + acyl carrier protein + CO2 | cytosol | - | (457395.6.peg.4607 and 457395.6.peg.846) or (457395.6.peg.4607 and 457395.6.peg.878 and 457395.6.peg.880) | -
14-methyl-3-oxo-pentadecanoyl-ACPNADP+ oxidoreductase | 14-methyl-3-oxo-pentadecanoyl-ACP + H+ + NADPH ⇌ 14-methyl-3-hydroxy-pentadecanoyl-ACP + NADP+ | cytosol | - | 457395.6.peg.108 or 457395.6.peg.1338 or 457395.6.peg.2952 or 457395.6.peg.877 or 457395.6.peg.887 | -
14-methyl-3-hydroxy-pentadecanoyl-ACP hydro-lyase | 14-methyl-3-hydroxy-pentadecanoyl-ACP → 14-methyl-trans-pentadec-2-enoyl-ACP + H2O | cytosol | - | 457395.6.peg.582 | -
14-methyl-trans-pentadec-2-enoyl-ACPNAD+ oxidoreductase (A-specific) | 14-methyl-trans-pentadec-2-enoyl-ACP + H+ + NADH → 14-methyl-pentadecanoyl-ACP + NAD+ | cytosol | - | 457395.6.peg.3769 | -
acyl-[acyl-carrier-protein] synthetase  (n-C18:0) | acyl carrier protein + ATP + octadecanoate (n-C18:0) → AMP + Octadecanoyl-ACP (n-C18:0ACP) + Diphosphate | cytosol | 6.2.1.20 | - | -
acyl-[acyl-carrier-protein] synthetase  (n-C12:0) | acyl carrier protein + ATP + laurate → AMP + Dodecanoyl-ACP (n-C12:0ACP) + Diphosphate | cytosol | 6.2.1. | - | -
3-oxoacyl-[acyl-carrier-protein] synthase (n-C14:0) | Dodecanoyl-ACP (n-C12:0ACP) + H+ + Malonyl-[acyl-carrier protein] → 3-Oxotetradecanoyl-[acyl-carrier protein] + acyl carrier protein + CO2 | cytosol | 2.3.1.86 | (457395.6.peg.4607 and 457395.6.peg.846) or (457395.6.peg.4607 and 457395.6.peg.878 and 457395.6.peg.880 and 457395.6.peg.886) | -
3-oxoacyl-[acyl-carrier-protein] reductase (n-C14:0) | 3-Oxotetradecanoyl-[acyl-carrier protein] + H+ + NADPH ⇌ (R)-3-Hydroxytetradecanoyl-[acyl-carrier protein] + NADP+ | cytosol | 1.1.1.100, 2.3.1.-, 2.3.1.85 | 457395.6.peg.108 or 457395.6.peg.1338 or 457395.6.peg.2952 or 457395.6.peg.877 or 457395.6.peg.887 | -
3-hydroxyacyl-[acyl-carrier-protein] dehydratase (n-C14:0) | (R)-3-Hydroxytetradecanoyl-[acyl-carrier protein] → H2O + trans-Tetradec-2-enoyl-[acyl-carrier protein] | cytosol | 2.3.1.-, 2.3.1.85, 2.3.1.86 | 457395.6.peg.582 | -
enoyl-[acyl-carrier-protein] reductase (NADH) (n-C14:0) | H+ + NADH + trans-Tetradec-2-enoyl-[acyl-carrier protein] → Myristoyl-ACP (n-C14:0ACP) + NAD+ | cytosol | 2.3.1.- | 457395.6.peg.3769 | -
3-oxoacyl-[acyl-carrier-protein] synthase (n-C16:0) | H+ + Malonyl-[acyl-carrier protein] + Myristoyl-ACP (n-C14:0ACP) → 3-Oxohexadecanoyl-[acyl-carrier protein] + acyl carrier protein + CO2 | cytosol | 2.3.1.86 | (457395.6.peg.4607 and 457395.6.peg.846) or (457395.6.peg.4607 and 457395.6.peg.878 and 457395.6.peg.880 and 457395.6.peg.886) | -
3-oxoacyl-[acyl-carrier-protein] reductase (n-C16:0) | 3-Oxohexadecanoyl-[acyl-carrier protein] + H+ + NADPH ⇌ R-3-hydroxypalmitoyl-[acyl-carrier protein] + NADP+ | cytosol | 1.1.1.100, 2.3.1.-, 2.3.1.85 | 457395.6.peg.108 or 457395.6.peg.1338 or 457395.6.peg.2952 or 457395.6.peg.877 or 457395.6.peg.887 | -
3-hydroxyacyl-[acyl-carrier-protein] dehydratase (n-C16:0) | R-3-hydroxypalmitoyl-[acyl-carrier protein] → H2O + trans-Hexadec-2-enoyl-[acyl-carrier protein] | cytosol | 2.3.1.-, 2.3.1.85, 2.3.1.86 | 457395.6.peg.582 | -
enoyl-[acyl-carrier-protein] reductase (NADH) (n-C16:0) | H+ + NADH + trans-Hexadec-2-enoyl-[acyl-carrier protein] → NAD+ + Palmitoyl-ACP (n-C16:0ACP) | cytosol | 1.3.1.9 | 457395.6.peg.3769 | -
3-oxoacyl-[acyl-carrier-protein] synthase (n-C18:0) | H+ + Malonyl-[acyl-carrier protein] + Palmitoyl-ACP (n-C16:0ACP) → 3-Oxooctadecanoyl-[acyl-carrier protein] + acyl carrier protein + CO2 | cytosol | 2.3.1.41 | (457395.6.peg.4607 and 457395.6.peg.846) or (457395.6.peg.4607 and 457395.6.peg.878 and 457395.6.peg.880) | -
3-oxoacyl-[acyl-carrier-protein] reductase (n-C18:0) | 3-Oxooctadecanoyl-[acyl-carrier protein] + H+ + NADPH ⇌ (R)-3-Hydroxyoctadecanoyl-[acyl-carrier protein] + NADP+ | cytosol | 1.1.1.100 | 457395.6.peg.108 or 457395.6.peg.1338 or 457395.6.peg.2952 or 457395.6.peg.877 or 457395.6.peg.887 | -
3-hydroxyacyl-[acyl-carrier-protein] dehydratase (n-C18:0) | (R)-3-Hydroxyoctadecanoyl-[acyl-carrier protein] → H2O + trans-octadec-2-enoyl-[acyl-carrier protein] | cytosol | 2.3.1.-, 4.2.1.-, 4.2.1.61 | 457395.6.peg.582 | -
enoyl-[acyl-carrier-protein] reductase (NADH) (n-C18:0) | H+ + NADH + trans-octadec-2-enoyl-[acyl-carrier protein] → NAD+ + Octadecanoyl-ACP (n-C18:0ACP) | cytosol | 1.3.1.9 | 457395.6.peg.3769 | -
3-hydroxy-palmetoyl-ACP synthesis | 2 H+ + Malonyl-[acyl-carrier protein] + Myristoyl-ACP (n-C14:0ACP) + NADPH → R-3-hydroxypalmitoyl-[acyl-carrier protein] + acyl carrier protein + CO2 + NADP+ | cytosol | - | - | -
3-hydroxy-myristoyl-ACP synthesis | Dodecanoyl-ACP (n-C12:0ACP) + 2 H+ + Malonyl-[acyl-carrier protein] + NADPH → (R)-3-Hydroxytetradecanoyl-[acyl-carrier protein] + acyl carrier protein + CO2 + NADP+ | cytosol | - | - | -
3-methylbutanoyl-ACPmalonyl-[acyl-carrier-protein] C-acyltransferase (decarboxylating) | 3-methylbutanoyl-ACP,isovaleryl-ACP + H+ + Malonyl-[acyl-carrier protein] → 5-methyl-3-oxo-hexanoyl-ACP + acyl carrier protein + CO2 | cytosol | - | (457395.6.peg.4607 and 457395.6.peg.846) or (457395.6.peg.4607 and 457395.6.peg.878 and 457395.6.peg.880) | -
5-methyl-3-oxo-hexanoyl-ACPNADP+ oxidoreductase | 5-methyl-3-oxo-hexanoyl-ACP + H+ + NADPH ⇌ 5-methyl-3-hydroxy-hexanoyl-ACP + NADP+ | cytosol | - | 457395.6.peg.108 or 457395.6.peg.1338 or 457395.6.peg.2952 or 457395.6.peg.877 or 457395.6.peg.887 | -
5-methyl-3-hydroxy-hexanoyl-ACP hydro-lyase | 5-methyl-3-hydroxy-hexanoyl-ACP → 5-methyl-trans-hex-2-enoyl-ACP + H2O | cytosol | - | 457395.6.peg.582 | -
5-methyl-trans-hex-2-enoyl-ACPNAD+ oxidoreductase (A-specific) | 5-methyl-trans-hex-2-enoyl-ACP + H+ + NADH → 5-methyl-hexanoyl-ACP + NAD+ | cytosol | - | 457395.6.peg.3769 | -
5-methyl-hexanoyl-ACPmalonyl-[acyl-carrier-protein] C-acyltransferase (decarboxylating) | 5-methyl-hexanoyl-ACP + H+ + Malonyl-[acyl-carrier protein] → 7-methyl-3-oxo-octanoyl-ACP + acyl carrier protein + CO2 | cytosol | - | (457395.6.peg.4607 and 457395.6.peg.846) or (457395.6.peg.4607 and 457395.6.peg.878 and 457395.6.peg.880) | -
7-methyl-3-oxo-octanoyl-ACPNADP+ oxidoreductase | 7-methyl-3-oxo-octanoyl-ACP + H+ + NADPH ⇌ 7-methyl-3-hydroxy-octanoyl-ACP + NADP+ | cytosol | - | 457395.6.peg.108 or 457395.6.peg.1338 or 457395.6.peg.2952 or 457395.6.peg.877 or 457395.6.peg.887 | -
7-methyl-3-hydroxy-octanoyl-ACP hydro-lyase | 7-methyl-3-hydroxy-octanoyl-ACP → 7-methyl-trans-oct-2-enoyl-ACP + H2O | cytosol | - | 457395.6.peg.582 | -
7-methyl-trans-oct-2-enoyl-ACPNAD+ oxidoreductase (A-specific) | 7-methyl-trans-oct-2-enoyl-ACP + H+ + NADH → 7-methyl-octanoyl-ACP + NAD+ | cytosol | - | 457395.6.peg.3769 | -
7-methyl-octanoyl-ACPmalonyl-[acyl-carrier-protein] C-acyltransferase (decarboxylating) | 7-methyl-octanoyl-ACP + H+ + Malonyl-[acyl-carrier protein] → 9-methyl-3-oxo-decanoyl-ACP + acyl carrier protein + CO2 | cytosol | - | (457395.6.peg.4607 and 457395.6.peg.846) or (457395.6.peg.4607 and 457395.6.peg.878 and 457395.6.peg.880) | -
9-methyl-3-oxo-decanoyl-ACPNADP+ oxidoreductase | 9-methyl-3-oxo-decanoyl-ACP + H+ + NADPH ⇌ 9-methyl-3-hydroxy-decanoyl-ACP + NADP+ | cytosol | - | 457395.6.peg.108 or 457395.6.peg.1338 or 457395.6.peg.2952 or 457395.6.peg.877 or 457395.6.peg.887 | -
9-methyl-3-hydroxy-decanoyl-ACP hydro-lyase | 9-methyl-3-hydroxy-decanoyl-ACP → 9-methyl-trans-dec-2-enoyl-ACP + H2O | cytosol | - | 457395.6.peg.582 | -
9-methyl-trans-dec-2-enoyl-ACPNAD+ oxidoreductase (A-specific) | 9-methyl-trans-dec-2-enoyl-ACP + H+ + NADH → 9-methyl-decanoyl-ACP + NAD+ | cytosol | - | 457395.6.peg.3769 | -
9-methyl-decanoyl-ACPmalonyl-[acyl-carrier-protein] C-acyltransferase (decarboxylating) | 9-methyl-decanoyl-ACP + H+ + Malonyl-[acyl-carrier protein] → 11-methyl-3-oxo-dodecanoyl-ACP + acyl carrier protein + CO2 | cytosol | - | (457395.6.peg.4607 and 457395.6.peg.846) or (457395.6.peg.4607 and 457395.6.peg.878 and 457395.6.peg.880) | -
11-methyl-3-oxo-dodecanoyl-ACPNADP+ oxidoreductase | 11-methyl-3-oxo-dodecanoyl-ACP + H+ + NADPH ⇌ 11-methyl-3-hydroxy-dodecanoyl-ACP + NADP+ | cytosol | - | 457395.6.peg.108 or 457395.6.peg.1338 or 457395.6.peg.2952 or 457395.6.peg.877 or 457395.6.peg.887 | -
11-methyl-3-hydroxy-dodecanoyl-ACP hydro-lyase | 11-methyl-3-hydroxy-dodecanoyl-ACP → 11-methyl-trans-dodec-2-enoyl-ACP + H2O | cytosol | - | 457395.6.peg.582 | -
11-methyl-trans-dodec-2-enoyl-ACPNAD+ oxidoreductase (A-specific) | 11-methyl-trans-dodec-2-enoyl-ACP + H+ + NADH → 11-methyl-dodecanoyl-ACP + NAD+ | cytosol | - | 457395.6.peg.3769 | -
11-methyl-dodecanoyl-ACPmalonyl-[acyl-carrier-protein] C-acyltransferase (decarboxylating) | 11-methyl-dodecanoyl-ACP + H+ + Malonyl-[acyl-carrier protein] → 13-methyl-3-oxo-tetra-decanoyl-ACP + acyl carrier protein + CO2 | cytosol | - | (457395.6.peg.4607 and 457395.6.peg.846) or (457395.6.peg.4607 and 457395.6.peg.878 and 457395.6.peg.880) | -
13-methyl-3-oxo-tetra-decanoyl-ACPNADP+ oxidoreductase | 13-methyl-3-oxo-tetra-decanoyl-ACP + H+ + NADPH ⇌ 13-methyl-3-hydroxy-tetra-decanoyl-ACP + NADP+ | cytosol | - | 457395.6.peg.108 or 457395.6.peg.1338 or 457395.6.peg.2952 or 457395.6.peg.877 or 457395.6.peg.887 | -
13-methyl-3-hydroxy-tetra-decanoyl-ACP hydro-lyase | 13-methyl-3-hydroxy-tetra-decanoyl-ACP → 13-methyl-trans-tetra-dec-2-enoyl-ACP + H2O | cytosol | - | 457395.6.peg.582 | -
13-methyl-trans-tetra-dec-2-enoyl-ACPNAD+ oxidoreductase (A-specific) | 13-methyl-trans-tetra-dec-2-enoyl-ACP + H+ + NADH → 13-methyl-tetra-decanoyl-ACP + NAD+ | cytosol | - | 457395.6.peg.3769 | -
13-methyl-tetra-decanoyl-ACPmalonyl-[acyl-carrier-protein] C-acyltransferase (decarboxylating) | 13-methyl-tetra-decanoyl-ACP + H+ + Malonyl-[acyl-carrier protein] → 15-methyl-3-oxo-hexa-decanoyl-ACP + acyl carrier protein + CO2 | cytosol | - | (457395.6.peg.4607 and 457395.6.peg.846) or (457395.6.peg.4607 and 457395.6.peg.878 and 457395.6.peg.880) | -
15-methyl-3-oxo-hexa-decanoyl-ACPNADP+ oxidoreductase | 15-methyl-3-oxo-hexa-decanoyl-ACP + H+ + NADPH ⇌ 15-methyl-3-hydroxy-hexa-decanoyl-ACP + NADP+ | cytosol | - | 457395.6.peg.108 or 457395.6.peg.1338 or 457395.6.peg.2952 or 457395.6.peg.877 or 457395.6.peg.887 | -
15-methyl-3-hydroxy-hexa-decanoyl-ACP hydro-lyase | 15-methyl-3-hydroxy-hexa-decanoyl-ACP → 15-methyl-trans-hexa-dec-2-enoyl-ACP + H2O | cytosol | - | 457395.6.peg.582 | -
15-methyl-trans-hexa-dec-2-enoyl-ACPNAD+ oxidoreductase (A-specific) | 15-methyl-trans-hexa-dec-2-enoyl-ACP + H+ + NADH → 15-methyl-hexa-decanoyl-ACP + NAD+ | cytosol | - | 457395.6.peg.3769 | -
4-methyl-3-oxo-hexanoyl-ACPmalonyl-[acyl-carrier-protein] C-acyltransferase (decarboxylating) | 2-methylbutanoyl-ACP,2-methylbutyryl-ACP + H+ + Malonyl-[acyl-carrier protein] → 4-methyl-3-oxo-hexanoyl-ACP + acyl carrier protein + CO2 | cytosol | - | (457395.6.peg.4607 and 457395.6.peg.846) or (457395.6.peg.4607 and 457395.6.peg.878 and 457395.6.peg.880) | -
4-methyl-3-oxo-hexanoyl-ACPNADP+ oxidoreductase | 4-methyl-3-oxo-hexanoyl-ACP + H+ + NADPH ⇌ 4-methyl-3-hydroxy-hexanoyl-ACP + NADP+ | cytosol | - | 457395.6.peg.108 or 457395.6.peg.1338 or 457395.6.peg.2952 or 457395.6.peg.877 or 457395.6.peg.887 | -
4-methyl-3-hydroxy-hexanoyl-ACP hydro-lyase | 4-methyl-3-hydroxy-hexanoyl-ACP → 4-methyl-trans-hex-2-enoyl-ACP + H2O | cytosol | - | 457395.6.peg.582 | -
4-methyl-trans-hex-2-enoyl-ACPNAD+ oxidoreductase (A-specific) | 4-methyl-trans-hex-2-enoyl-ACP + H+ + NADH → 4-methyl-hexanoyl-ACP + NAD+ | cytosol | - | 457395.6.peg.3769 | -
4-methyl-hexanoyl-ACPmalonyl-[acyl-carrier-protein] C-acyltransferase (decarboxylating) | 4-methyl-hexanoyl-ACP + H+ + Malonyl-[acyl-carrier protein] → 6-methyl-3-oxo-octanoyl-ACP + acyl carrier protein + CO2 | cytosol | - | (457395.6.peg.4607 and 457395.6.peg.846) or (457395.6.peg.4607 and 457395.6.peg.878 and 457395.6.peg.880) | -
6-methyl-3-oxo-octanoyl-ACPNADP+ oxidoreductase | 6-methyl-3-oxo-octanoyl-ACP + H+ + NADPH ⇌ 6-methyl-3-hydroxy-octanoyl-ACP + NADP+ | cytosol | - | 457395.6.peg.108 or 457395.6.peg.1338 or 457395.6.peg.2952 or 457395.6.peg.877 or 457395.6.peg.887 | -
6-methyl-3-hydroxy-octanoyl-ACP hydro-lyase | 6-methyl-3-hydroxy-octanoyl-ACP → 6-methyl-trans-oct-2-enoyl-ACP + H2O | cytosol | - | 457395.6.peg.582 | -
6-methyl-trans-oct-2-enoyl-ACPNAD+ oxidoreductase (A-specific) | 6-methyl-trans-oct-2-enoyl-ACP + H+ + NADH → 6-methyl-octanoyl-ACP + NAD+ | cytosol | - | 457395.6.peg.3769 | -
6-methyl-octanoyl-ACPmalonyl-[acyl-carrier-protein] C-acyltransferase (decarboxylating) | 6-methyl-octanoyl-ACP + H+ + Malonyl-[acyl-carrier protein] → 8-methyl-3-oxo-decanoyl-ACP + acyl carrier protein + CO2 | cytosol | - | (457395.6.peg.4607 and 457395.6.peg.846) or (457395.6.peg.4607 and 457395.6.peg.878 and 457395.6.peg.880) | -
8-methyl-3-oxo-decanoyl-ACPNADP+ oxidoreductase | 8-methyl-3-oxo-decanoyl-ACP + H+ + NADPH ⇌ 8-methyl-3-hydroxy-decanoyl-ACP + NADP+ | cytosol | - | 457395.6.peg.108 or 457395.6.peg.1338 or 457395.6.peg.2952 or 457395.6.peg.877 or 457395.6.peg.887 | -
8-methyl-3-hydroxy-decanoyl-ACP hydro-lyase | 8-methyl-3-hydroxy-decanoyl-ACP → 8-methyl-trans-dec-2-enoyl-ACP + H2O | cytosol | - | 457395.6.peg.582 | -
8-methyl-trans-dec-2-enoyl-ACPNAD+ oxidoreductase (A-specific) | 8-methyl-trans-dec-2-enoyl-ACP + H+ + NADH → 8-methyl-decanoyl-ACP + NAD+ | cytosol | - | 457395.6.peg.3769 | -
8-methyl-decanoyl-ACPmalonyl-[acyl-carrier-protein] C-acyltransferase (decarboxylating) | 8-methyl-decanoyl-ACP + H+ + Malonyl-[acyl-carrier protein] → 10-methyl-3-oxo-dodecanoyl-ACP + acyl carrier protein + CO2 | cytosol | - | (457395.6.peg.4607 and 457395.6.peg.846) or (457395.6.peg.4607 and 457395.6.peg.878 and 457395.6.peg.880) | -
10-methyl-3-oxo-dodecanoyl-ACPNADP+ oxidoreductase | 10-methyl-3-oxo-dodecanoyl-ACP + H+ + NADPH ⇌ 10-methyl-3-hydroxy-dodecanoyl-ACP + NADP+ | cytosol | - | 457395.6.peg.108 or 457395.6.peg.1338 or 457395.6.peg.2952 or 457395.6.peg.877 or 457395.6.peg.887 | -
10-methyl-3-hydroxy-dodecanoyl-ACP hydro-lyase | 10-methyl-3-hydroxy-dodecanoyl-ACP → 10-methyl-trans-dodec-2-enoyl-ACP + H2O | cytosol | - | 457395.6.peg.582 | -
10-methyl-trans-dodec-2-enoyl-ACPNAD+ oxidoreductase (A-specific) | 10-methyl-trans-dodec-2-enoyl-ACP + H+ + NADH → 10-methyl-dodecanoyl-ACP + NAD+ | cytosol | - | 457395.6.peg.3769 | -
10-methyl-dodecanoyl-ACPmalonyl-[acyl-carrier-protein] C-acyltransferase (decarboxylating) | 10-methyl-dodecanoyl-ACP + H+ + Malonyl-[acyl-carrier protein] → 12-methyl-3-oxo-tetra-decanoyl-ACP + acyl carrier protein + CO2 | cytosol | - | (457395.6.peg.4607 and 457395.6.peg.846) or (457395.6.peg.4607 and 457395.6.peg.878 and 457395.6.peg.880) | -
12-methyl-3-oxo-tetra-decanoyl-ACPNADP+ oxidoreductase | 12-methyl-3-oxo-tetra-decanoyl-ACP + H+ + NADPH ⇌ 12-methyl-3-hydroxy-tetra-decanoyl-ACP + NADP+ | cytosol | - | 457395.6.peg.108 or 457395.6.peg.1338 or 457395.6.peg.2952 or 457395.6.peg.877 or 457395.6.peg.887 | -
12-methyl-3-hydroxy-tetra-decanoyl-ACP hydro-lyase | 12-methyl-3-hydroxy-tetra-decanoyl-ACP → 12-methyl-trans-tetra-dec-2-enoyl-ACP + H2O | cytosol | - | 457395.6.peg.582 | -
12-methyl-trans-tetra-dec-2-enoyl-ACPNAD+ oxidoreductase (A-specific) | 12-methyl-trans-tetra-dec-2-enoyl-ACP + H+ + NADH → 12-methyl-tetra-decanoyl-ACP + NAD+ | cytosol | - | 457395.6.peg.3769 | -
12-methyl-tetra-decanoyl-ACPmalonyl-[acyl-carrier-protein] C-acyltransferase (decarboxylating) | 12-methyl-tetra-decanoyl-ACP + H+ + Malonyl-[acyl-carrier protein] → 14-methyl-3-oxo-hexa-decanoyl-ACP + acyl carrier protein + CO2 | cytosol | - | (457395.6.peg.4607 and 457395.6.peg.846) or (457395.6.peg.4607 and 457395.6.peg.878 and 457395.6.peg.880) | -
14-methyl-3-oxo-hexa-decanoyl-ACPNADP+ oxidoreductase | 14-methyl-3-oxo-hexa-decanoyl-ACP + H+ + NADPH ⇌ 14-methyl-3-hydroxy-hexa-decanoyl-ACP + NADP+ | cytosol | - | 457395.6.peg.108 or 457395.6.peg.1338 or 457395.6.peg.2952 or 457395.6.peg.877 or 457395.6.peg.887 | -
14-methyl-3-hydroxy-hexa-decanoyl-ACP hydro-lyase | 14-methyl-3-hydroxy-hexa-decanoyl-ACP → 14-methyl-trans-hexa-dec-2-enoyl-ACP + H2O | cytosol | - | 457395.6.peg.582 | -
14-methyl-trans-hexa-dec-2-enoyl-ACPNAD+ oxidoreductase (A-specific) | 14-methyl-trans-hexa-dec-2-enoyl-ACP + H+ + NADH → 14-methyl-hexa-decanoyl-ACP + NAD+ | cytosol | - | 457395.6.peg.3769 | -
fatty-acid--CoA ligase (tetradecanoate) | ATP + CoA + tetradecanoate (n-C14:0) ⇌ AMP + Diphosphate + Tetradecanoyl-CoA (n-C14:0CoA) | cytosol | - | 457395.6.peg.138 or 457395.6.peg.1490 or 457395.6.peg.1915 or 457395.6.peg.4174 or 457395.6.peg.477 | -
fatty-acid--CoA ligase (hexadecanoate) | ATP + CoA + Hexadecanoate (n-C16:0) ⇌ AMP + Palmitoyl-CoA (n-C16:0CoA) + Diphosphate | cytosol | 6.2.1.3 | 457395.6.peg.138 or 457395.6.peg.1490 or 457395.6.peg.1915 or 457395.6.peg.4174 or 457395.6.peg.477 | -
Fatty-Acid- Coenzyme A Ligase (Hexadecenoate) | ATP + CoA + Hexadecenoate (n-C16:1) ⇌ AMP + Hexadecenoyl-CoA (n-C16:1CoA) + Diphosphate | cytosol | - | 457395.6.peg.138 or 457395.6.peg.1490 or 457395.6.peg.1915 or 457395.6.peg.4174 or 457395.6.peg.477 | -
fatty-acid--CoA ligase (octadecanoate) | ATP + CoA + octadecanoate (n-C18:0) ⇌ AMP + Diphosphate + Stearoyl-CoA (n-C18:0CoA) | cytosol | 6.2.1.3 | 457395.6.peg.138 or 457395.6.peg.1490 or 457395.6.peg.1915 or 457395.6.peg.4174 or 457395.6.peg.477 | -
fatty-acid--CoA ligase (octadecenoate) | ATP + CoA + octadecenoate (n-C18:1) ⇌ AMP + Octadecenoyl-CoA (n-C18:1CoA) + Diphosphate | cytosol | - | 457395.6.peg.138 or 457395.6.peg.1490 or 457395.6.peg.1915 or 457395.6.peg.4174 or 457395.6.peg.477 | -
fatty-acid--CoA ligase (ANTEISO15) | ATP + CoA + Fatty acid (Anteiso-C15:0) ⇌ fa4coa,Anteiso-C15:0 CoA Anteisopentadecanoyl-CoA + AMP + Diphosphate | cytosol | - | 457395.6.peg.138 or 457395.6.peg.1490 or 457395.6.peg.1915 or 457395.6.peg.4174 or 457395.6.peg.477 | -
fatty-acid--CoA ligase (ANTEISO17) | ATP + CoA + Fatty acid (Anteiso-C17:0) ⇌ fa12coa,Anteiso-C17:0 CoA Anteisoheptadecanoyl-CoA + AMP + Diphosphate | cytosol | - | 457395.6.peg.138 or 457395.6.peg.1490 or 457395.6.peg.1915 or 457395.6.peg.4174 or 457395.6.peg.477 | -
fatty-acid--CoA ligase (ISO14) | ATP + CoA + Fatty acid (Iso-C14:0) ⇌ AMP + fa1coa,Iso-C14:0 CoA Isotetradecanoyl-CoA + Diphosphate | cytosol | - | 457395.6.peg.138 or 457395.6.peg.1490 or 457395.6.peg.1915 or 457395.6.peg.4174 or 457395.6.peg.477 | -
fatty-acid--CoA ligase (ISO15) | ATP + CoA + Fatty acid (Iso-C15:0) ⇌ AMP + fa3coa,Iso-C15:0 CoA Isopentadecanoyl-CoA + Diphosphate | cytosol | - | 457395.6.peg.138 or 457395.6.peg.1490 or 457395.6.peg.1915 or 457395.6.peg.4174 or 457395.6.peg.477 | -
fatty-acid--CoA ligase (ISO16) | ATP + CoA + Fatty acid (iso-C16:0) ⇌ AMP + fa6coa,Iso-C16:0 CoA Isohexadecanoyl-CoA + Diphosphate | cytosol | - | 457395.6.peg.138 or 457395.6.peg.1490 or 457395.6.peg.1915 or 457395.6.peg.4174 or 457395.6.peg.477 | -
fatty-acid--CoA ligase (ISO17) | ATP + CoA + Fatty acid (Iso-C17:0) ⇌ AMP + fa11coa, Iso-C17:0 CoA Isoheptadecanoyl-CoA + Diphosphate | cytosol | - | 457395.6.peg.138 or 457395.6.peg.1490 or 457395.6.peg.1915 or 457395.6.peg.4174 or 457395.6.peg.477 | -
beta-ketoacyl-ACP synthase | Acetyl-ACP + H+ + Malonyl-[acyl-carrier protein] → acyl carrier protein + Acetoacetyl-ACP + CO2 | cytosol | 2.3.1.-, 2.3.1.179, 2.3.1.180 | (457395.6.peg.4607 and 457395.6.peg.846) or (457395.6.peg.4607 and 457395.6.peg.878 and 457395.6.peg.880 and 457395.6.peg.886) | -
3-oxoacyl-[acyl-carrier-protein] reductase (n-C4:0) | Acetoacetyl-ACP + H+ + NADPH ⇌ (3R)-3-Hydroxyacyl-[acyl-carrier protein] + NADP+ | cytosol | 1.1.1.100 | 457395.6.peg.108 or 457395.6.peg.1338 or 457395.6.peg.2952 or 457395.6.peg.877 or 457395.6.peg.887 | -
3-hydroxyacyl-[acyl-carrier-protein] dehydratase (n-C4:0) | (3R)-3-Hydroxyacyl-[acyl-carrier protein] → But-2-enoyl-[acyl-carrier protein] + H2O | cytosol | 4.2.1.58 | 457395.6.peg.582 | -
enoyl-[acyl-carrier-protein] reductase (NADH) (n-C4:0) | But-2-enoyl-[acyl-carrier protein] + H+ + NADH → Butyryl-ACP (n-C4:0ACP) + NAD+ | cytosol | 2.3.1.- | 457395.6.peg.3769 | -
3-oxoacyl-[acyl-carrier-protein] synthase (n-C6:0) | Butyryl-ACP (n-C4:0ACP) + H+ + Malonyl-[acyl-carrier protein] → 3-Oxohexanoyl-[acyl-carrier protein] + acyl carrier protein + CO2 | cytosol | 2.3.1.86 | (457395.6.peg.4607 and 457395.6.peg.846) or (457395.6.peg.4607 and 457395.6.peg.878 and 457395.6.peg.880 and 457395.6.peg.886) | -
3-oxoacyl-[acyl-carrier-protein] reductase (n-C6:0) | 3-Oxohexanoyl-[acyl-carrier protein] + H+ + NADPH ⇌ (R)-3-Hydroxyhexanoyl-[acyl-carrier protein] + NADP+ | cytosol | 1.1.1.100, 2.3.1.-, 2.3.1.85 | 457395.6.peg.108 or 457395.6.peg.1338 or 457395.6.peg.2952 or 457395.6.peg.877 or 457395.6.peg.887 | -
3-hydroxyacyl-[acyl-carrier-protein] dehydratase (n-C6:0) | (R)-3-Hydroxyhexanoyl-[acyl-carrier protein] → H2O + trans-Hex-2-enoyl-[acyl-carrier protein] | cytosol | 2.3.1.-, 2.3.1.85, 2.3.1.86 | 457395.6.peg.582 | -
enoyl-[acyl-carrier-protein] reductase (NADH) (n-C6:0) | H+ + NADH + trans-Hex-2-enoyl-[acyl-carrier protein] → Hexanoyl-ACP (n-C6:0ACP) + NAD+ | cytosol | 2.3.1.- | 457395.6.peg.3769 | -
3-oxoacyl-[acyl-carrier-protein] synthase (n-C8:0) | H+ + Hexanoyl-ACP (n-C6:0ACP) + Malonyl-[acyl-carrier protein] → 3-Oxooctanoyl-[acyl-carrier protein] + acyl carrier protein + CO2 | cytosol | 2.3.1.86 | (457395.6.peg.4607 and 457395.6.peg.846) or (457395.6.peg.4607 and 457395.6.peg.878 and 457395.6.peg.880 and 457395.6.peg.886) | -
3-oxoacyl-[acyl-carrier-protein] reductase (n-C8:0) | 3-Oxooctanoyl-[acyl-carrier protein] + H+ + NADPH ⇌ (R)-3-Hydroxyoctanoyl-[acyl-carrier protein] + NADP+ | cytosol | 1.1.1.100, 2.3.1.-, 2.3.1.85 | 457395.6.peg.108 or 457395.6.peg.1338 or 457395.6.peg.2952 or 457395.6.peg.877 or 457395.6.peg.887 | -
3-hydroxyacyl-[acyl-carrier-protein] dehydratase (n-C8:0) | (R)-3-Hydroxyoctanoyl-[acyl-carrier protein] → H2O + trans-Oct-2-enoyl-[acyl-carrier protein] | cytosol | 2.3.1.-, 2.3.1.85, 2.3.1.86 | 457395.6.peg.582 | -
enoyl-[acyl-carrier-protein] reductase (NADH) (n-C8:0) | H+ + NADH + trans-Oct-2-enoyl-[acyl-carrier protein] → NAD+ + Octanoyl-ACP (n-C8:0ACP) | cytosol | 2.3.1.- | 457395.6.peg.3769 | -
3-oxoacyl-[acyl-carrier-protein] synthase (n-C10:0) | H+ + Malonyl-[acyl-carrier protein] + Octanoyl-ACP (n-C8:0ACP) → 3-Oxodecanoyl-[acyl-carrier protein] + acyl carrier protein + CO2 | cytosol | 2.3.1.86 | (457395.6.peg.4607 and 457395.6.peg.846) or (457395.6.peg.4607 and 457395.6.peg.878 and 457395.6.peg.880 and 457395.6.peg.886) | -
3-oxoacyl-[acyl-carrier-protein] reductase (n-C10:0) | 3-Oxodecanoyl-[acyl-carrier protein] + H+ + NADPH ⇌ (R)-3-Hydroxydecanoyl-[acyl-carrier protein] + NADP+ | cytosol | 1.1.1.100, 2.3.1.-, 2.3.1.85 | 457395.6.peg.108 or 457395.6.peg.1338 or 457395.6.peg.2952 or 457395.6.peg.877 or 457395.6.peg.887 | -
3-hydroxyacyl-[acyl-carrier-protein] dehydratase (n-C10:0) | (R)-3-Hydroxydecanoyl-[acyl-carrier protein] → H2O + trans-Dec-2-enoyl-[acyl-carrier protein] | cytosol | 2.3.1.-, 2.3.1.85, 2.3.1.86 | 457395.6.peg.582 | -
enoyl-[acyl-carrier-protein] reductase (NADH) (n-C10:0) | H+ + NADH + trans-Dec-2-enoyl-[acyl-carrier protein] → Decanoyl-ACP (n-C10:0ACP) + NAD+ | cytosol | 2.3.1.- | 457395.6.peg.3769 | -
3-oxoacyl-[acyl-carrier-protein] synthase (n-C12:0) | Decanoyl-ACP (n-C10:0ACP) + H+ + Malonyl-[acyl-carrier protein] → 3-Oxododecanoyl-[acyl-carrier protein] + acyl carrier protein + CO2 | cytosol | 2.3.1.86 | (457395.6.peg.4607 and 457395.6.peg.846) or (457395.6.peg.4607 and 457395.6.peg.878 and 457395.6.peg.880 and 457395.6.peg.886) | -
3-oxoacyl-[acyl-carrier-protein] reductase (n-C12:0) | 3-Oxododecanoyl-[acyl-carrier protein] + H+ + NADPH ⇌ (R)-3-Hydroxydodecanoyl-[acyl-carrier protein] + NADP+ | cytosol | 1.1.1.100, 2.3.1.-, 2.3.1.85 | 457395.6.peg.108 or 457395.6.peg.1338 or 457395.6.peg.2952 or 457395.6.peg.877 or 457395.6.peg.887 | -
3-hydroxyacyl-[acyl-carrier-protein] dehydratase (n-C12:0) | (R)-3-Hydroxydodecanoyl-[acyl-carrier protein] → H2O + trans-Dodec-2-enoyl-[acyl-carrier protein] | cytosol | 2.3.1.-, 2.3.1.85, 2.3.1.86 | 457395.6.peg.582 | -
enoyl-[acyl-carrier-protein] reductase (NADH) (n-C12:0) | H+ + NADH + trans-Dodec-2-enoyl-[acyl-carrier protein] → Dodecanoyl-ACP (n-C12:0ACP) + NAD+ | cytosol | 2.3.1.- | 457395.6.peg.3769 | -